One subsystem of SRR9275155.asm1 (Gibbons-Lab/2021_microbiome_course_data), a genome-scale metabolic model of an organism or community that the file does not name: 3 reactions and 3 genes.
The model file names no subsystems; reactions are grouped by the subsystem or pathway that their identifiers have in BiGG, VMH, KEGG or MetaCyc, so a group may be only a fragment of its pathway.

1. Anthranilate synthase 2, EC 4.1.3.27
   Chorismate + Ammonium -> Anthranilate + H2O + H+ + Pyruvate  (cytosol)
   Genes: k141_163_44 or k141_163_45 or (k141_163_44 and k141_163_45)

2. L-Arogenate hydro-lyase, EC 4.2.1.51, 4.2.1.91
   L-Arogenate -> CO2 + H2O + L-Phenylalanine  (cytosol)
   Genes: k141_104_29

3. C4HP
   3-(4-Hydroxyphenyl)pyruvate + H+ <-> 4-Hydroxyphenylacetaldehyde + CO2  (cytosol)

Genes: k141_163_44, k141_163_45, k141_104_29

Subsystem: Phenylalanine, tyrosine and tryptophan biosynthesis